One subsystem of Rectum.out.p_ctg.gfa.seq.fa.len.circular.fa.121 (ParkinsonLab/ChickenGIT_modeling), a genome-scale metabolic model of an organism or community that the file does not name: 6 reactions and 1 gene.

1. Cytidine aminohydrolase, EC 3.5.4.5, 3.5.4.14
   H2O + H+ + Cytidine => NH3 + Uridine  (cytosol)

2. Deoxyguanosine:orthophosphate ribosyltransferase, EC 2.4.2.1
   Phosphate + Deoxyguanosine <=> Guanine + deoxyribose-1-phosphate  (cytosol)
   Genes: Rectum_out_p_ctg_gfa_seq_fa_len_circular_777183_777887

3. deoxyuridine:orthophosphate 2-deoxy-D-ribosyltransferase, EC 2.4.2.1
   Phosphate + Deoxyuridine <=> Uracil + deoxyribose-1-phosphate  (cytosol)
   Genes: Rectum_out_p_ctg_gfa_seq_fa_len_circular_777183_777887

4. Deoxyinosine:orthophosphate ribosyltransferase, EC 2.4.2.1
   Phosphate + Deoxyinosine <=> HYXN + deoxyribose-1-phosphate  (cytosol)
   Genes: Rectum_out_p_ctg_gfa_seq_fa_len_circular_777183_777887

5. Deoxycytidine aminohydrolase, EC 3.5.4.5, 3.5.4.14
   H2O + H+ + Deoxycytidine => NH3 + Deoxyuridine  (cytosol)

6. 5'-deoxy-5-fluorocytidine aminohydrolase, EC 3.5.4.5, 3.5.4.14
   H2O + H+ + 5'-Deoxy-5-fluorocytidine => NH3 + Doxifluridine  (cytosol)

Subsystem: pyrimidine deoxyribonucleosides degradation